One subsystem of The Consensus Genome-Scale Metabolic Model of Yeast (hongzhonglu/digital_cell_course), a genome-scale metabolic model of an organism or community that the file does not name: 200 reactions and 22 genes (part 1 of 2).

1. myo-inositol-1-phosphate synthase, EC 5.5.1.4
   D-glucose 6-phosphate -> 1D-myo-inositol 1-phosphate  (cytoplasm)
   Genes: COBRAProtein478 [INO1]
   MetaNetX MNXR101571

2. myo-inositol 1-phosphatase, EC 3.1.3.25
   1D-myo-inositol 1-phosphate + H2O -> myo-inositol + phosphate  (cytoplasm)
   Genes: COBRAProtein193 [INM2] or COBRAProtein404 [INM1]
   Evidence: PMID 10844654
   KEGG R01185; MetaNetX MNXR101570

3. triose-phosphate isomerase, EC 5.3.1.1
   dihydroxyacetone phosphate <-> glyceraldehyde 3-phosphate  (cytoplasm)
   Genes: COBRAProtein167 [TPI1]
   Evidence: PMID 6759603
   MetaNetX MNXR104918

4. PI synthase (1-16:0, 2-16:1), ER membrane, EC 2.7.8.11
   CDP-diacylglycerol (1-16:0, 2-16:1) + myo-inositol -> H+ + CMP + 1-phosphatidyl-1D-myo-inositol (1-16:0, 2-16:1)  (endoplasmic reticulum membrane)
   Genes: COBRAProtein896 [PIS1]
   Evidence: PMID 22345606

5. PI synthase (1-16:1, 2-16:1), ER membrane, EC 2.7.8.11
   CDP-diacylglycerol (1-16:1, 2-16:1) + myo-inositol -> H+ + CMP + 1-phosphatidyl-1D-myo-inositol (1-16:1, 2-16:1)  (endoplasmic reticulum membrane)
   Genes: COBRAProtein896 [PIS1]
   Evidence: PMID 22345606

6. PI synthase (1-18:0, 2-16:1), ER membrane, EC 2.7.8.11
   CDP-diacylglycerol (1-18:0, 2-16:1) + myo-inositol -> H+ + CMP + 1-phosphatidyl-1D-myo-inositol (1-18:0, 2-16:1)  (endoplasmic reticulum membrane)
   Genes: COBRAProtein896 [PIS1]
   Evidence: PMID 22345606

7. PI synthase (1-18:1, 2-16:1), ER membrane, EC 2.7.8.11
   CDP-diacylglycerol (1-18:1, 2-16:1) + myo-inositol -> H+ + CMP + 1-phosphatidyl-1D-myo-inositol (1-18:1, 2-16:1)  (endoplasmic reticulum membrane)
   Genes: COBRAProtein896 [PIS1]
   Evidence: PMID 22345606

8. PI synthase (1-16:0, 2-18:1), ER membrane, EC 2.7.8.11
   CDP-diacylglycerol (1-16:0, 2-18:1) + myo-inositol -> H+ + CMP + 1-phosphatidyl-1D-myo-inositol (1-16:0, 2-18:1)  (endoplasmic reticulum membrane)
   Genes: COBRAProtein896 [PIS1]
   Evidence: PMID 22345606

9. PI synthase (1-16:1, 2-18:1), ER membrane, EC 2.7.8.11
   CDP-diacylglycerol (1-16:1, 2-18:1) + myo-inositol -> H+ + CMP + 1-phosphatidyl-1D-myo-inositol (1-16:1, 2-18:1)  (endoplasmic reticulum membrane)
   Genes: COBRAProtein896 [PIS1]
   Evidence: PMID 22345606

10. PI synthase (1-18:0, 2-18:1), ER membrane, EC 2.7.8.11
   CDP-diacylglycerol (1-18:0, 2-18:1) + myo-inositol -> H+ + CMP + 1-phosphatidyl-1D-myo-inositol (1-18:0, 2-18:1)  (endoplasmic reticulum membrane)
   Genes: COBRAProtein896 [PIS1]
   Evidence: PMID 22345606

11. PI synthase (1-18:1, 2-18:1), ER membrane, EC 2.7.8.11
   CDP-diacylglycerol (1-18:1, 2-18:1) + myo-inositol -> H+ + CMP + 1-phosphatidyl-1D-myo-inositol (1-18:1, 2-18:1)  (endoplasmic reticulum membrane)
   Genes: COBRAProtein896 [PIS1]
   Evidence: PMID 22345606

12. phosphatidylinositol 4-kinase (1-16:0, 2-16:1), vacuolar membrane, EC 2.7.1.67
   1-phosphatidyl-1D-myo-inositol (1-16:0, 2-16:1) + ATP -> H+ + ADP + 1-phosphatidyl-1D-myo-inositol 4-phosphate (1-16:0, 2-16:1)  (vacuolar membrane)
   Genes: COBRAProtein470 [LSB6]
   Evidence: PMID 22345606

13. phosphatidylinositol 4-kinase (1-16:1, 2-16:1), vacuolar membrane, EC 2.7.1.67
   ATP + 1-phosphatidyl-1D-myo-inositol (1-16:1, 2-16:1) -> H+ + ADP + 1-phosphatidyl-1D-myo-inositol 4-phosphate (1-16:1, 2-16:1)  (vacuolar membrane)
   Genes: COBRAProtein470 [LSB6]
   Evidence: PMID 22345606

14. phosphatidylinositol 4-kinase (1-18:0, 2-16:1), vacuolar membrane, EC 2.7.1.67
   ATP + 1-phosphatidyl-1D-myo-inositol (1-18:0, 2-16:1) -> H+ + ADP + 1-phosphatidyl-1D-myo-inositol 4-phosphate (1-18:0, 2-16:1)  (vacuolar membrane)
   Genes: COBRAProtein470 [LSB6]
   Evidence: PMID 22345606

15. phosphatidylinositol 4-kinase (1-18:1, 2-16:1), vacuolar membrane, EC 2.7.1.67
   ATP + 1-phosphatidyl-1D-myo-inositol (1-18:1, 2-16:1) -> H+ + ADP + 1-phosphatidyl-1D-myo-inositol 4-phosphate (1-18:1, 2-16:1)  (vacuolar membrane)
   Genes: COBRAProtein470 [LSB6]
   Evidence: PMID 22345606

16. phosphatidylinositol 4-kinase (1-16:0, 2-18:1), vacuolar membrane, EC 2.7.1.67
   ATP + 1-phosphatidyl-1D-myo-inositol (1-16:0, 2-18:1) -> H+ + ADP + 1-phosphatidyl-1D-myo-inositol 4-phosphate (1-16:0, 2-18:1)  (vacuolar membrane)
   Genes: COBRAProtein470 [LSB6]
   Evidence: PMID 22345606

17. phosphatidylinositol 4-kinase (1-16:1, 2-18:1), vacuolar membrane, EC 2.7.1.67
   ATP + 1-phosphatidyl-1D-myo-inositol (1-16:1, 2-18:1) -> H+ + ADP + 1-phosphatidyl-1D-myo-inositol 4-phosphate (1-16:1, 2-18:1)  (vacuolar membrane)
   Genes: COBRAProtein470 [LSB6]
   Evidence: PMID 22345606

18. phosphatidylinositol 4-kinase (1-18:0, 2-18:1), vacuolar membrane, EC 2.7.1.67
   ATP + 1-phosphatidyl-1D-myo-inositol (1-18:0, 2-18:1) -> H+ + ADP + 1-phosphatidyl-1D-myo-inositol 4-phosphate (1-18:0, 2-18:1)  (vacuolar membrane)
   Genes: COBRAProtein470 [LSB6]
   Evidence: PMID 22345606

19. phosphatidylinositol 4-kinase (1-18:1, 2-18:1), vacuolar membrane, EC 2.7.1.67
   ATP + 1-phosphatidyl-1D-myo-inositol (1-18:1, 2-18:1) -> H+ + ADP + 1-phosphatidyl-1D-myo-inositol 4-phosphate (1-18:1, 2-18:1)  (vacuolar membrane)
   Genes: COBRAProtein470 [LSB6]
   Evidence: PMID 22345606

20. phosphatidylinositol 4-kinase (1-16:0, 2-16:1), nucleus, EC 2.7.1.67
   ATP + 1-phosphatidyl-1D-myo-inositol (1-16:0, 2-16:1) -> ADP + H+ + 1-phosphatidyl-1D-myo-inositol 4-phosphate (1-16:0, 2-16:1)  (nucleus)
   Genes: COBRAProtein739 [PIK1]
   Evidence: PMID 22345606

21. PI 4-P 5-kinase (1-16:0, 2-16:1), nucleus, EC 2.7.1.68
   ATP + 1-phosphatidyl-1D-myo-inositol 4-phosphate (1-16:0, 2-16:1) -> ADP + H+ + 1-phosphatidyl-1D-myo-inositol 4,5-bisphosphate (1-16:0, 2-16:1)  (nucleus)
   Genes: COBRAProtein183 [MSS4]
   Evidence: PMID 22345606

22. PI 4,5-P2 phospholipase C (1-16:0, 2-16:1), nucleus, EC 3.1.4.11
   H2O + 1-phosphatidyl-1D-myo-inositol 4,5-bisphosphate (1-16:0, 2-16:1) -> 1D-myo-inositol 1,4,5-trisphosphate + H+ + diglyceride (1-16:0, 2-16:1)  (nucleus)
   Genes: COBRAProtein877 [PLC1]
   Evidence: PMID 17382260

23. inositol-1,4,5-triphosphate 6-kinase, nucleus, EC 2.7.1.151
   1D-myo-inositol 1,4,5-trisphosphate + ATP + H+ -> 1D-myo-inositol 1,4,5,6-tetrakisphosphate + ADP  (nucleus)
   Genes: COBRAProtein178 [ARG82]
   Evidence: PMID 11956213
   KEGG R05800; MetaNetX MNXR109847

24. inositol-1,4,5,6- tetrakisphosphate 3-kinase, nucleus, EC 2.7.1.151
   1D-myo-inositol 1,4,5,6-tetrakisphosphate + ATP + H+ -> ADP + myo-inositol 1,3,4,5,6-pentakisphosphate  (nucleus)
   Genes: COBRAProtein178 [ARG82]
   Evidence: PMID 11956213
   KEGG R05801; MetaNetX MNXR109848

25. inositol-1,3,4,5,6-pentakisphosphate 2-kinase, EC 2.7.1.158
   ATP + H+ + myo-inositol 1,3,4,5,6-pentakisphosphate -> ADP + myo-inositol hexakisphosphate  (nucleus)
   Genes: COBRAProtein200 [IPK1]
   Evidence: PMID 10960485
   KEGG R05202; MetaNetX MNXR109392

26. inositol-1,4,5-trisphosphate 3-kinase, nucleus, EC 2.7.1.151
   1D-myo-inositol 1,4,5-trisphosphate + ATP + H+ -> 1D-myo-inositol 1,3,4,5-tetrakisphosphate + ADP  (nucleus)
   Genes: COBRAProtein178 [ARG82]
   Evidence: PMID 11956213
   KEGG R03433; MetaNetX MNXR108166

27. inositol-1,3,4,5-triphosphate 6-kinase, nucleus, EC 2.7.1.151
   1D-myo-inositol 1,3,4,5-tetrakisphosphate + ATP + H+ -> ADP + myo-inositol 1,3,4,5,6-pentakisphosphate  (nucleus)
   Genes: COBRAProtein178 [ARG82]
   Evidence: PMID 11956213
   MetaNetX MNXR114260

28. phosphatidylinositol 4-kinase (1-16:1, 2-16:1), nucleus, EC 2.7.1.67
   ATP + 1-phosphatidyl-1D-myo-inositol (1-16:1, 2-16:1) -> ADP + H+ + 1-phosphatidyl-1D-myo-inositol 4-phosphate (1-16:1, 2-16:1)  (nucleus)
   Genes: COBRAProtein739 [PIK1]
   Evidence: PMID 22345606

29. PI 4-P 5-kinase (1-16:1, 2-16:1), nucleus, EC 2.7.1.68
   ATP + 1-phosphatidyl-1D-myo-inositol 4-phosphate (1-16:1, 2-16:1) -> ADP + H+ + 1-phosphatidyl-1D-myo-inositol 4,5-bisphosphate (1-16:1, 2-16:1)  (nucleus)
   Genes: COBRAProtein183 [MSS4]
   Evidence: PMID 22345606

30. PI 4,5-P2 phospholipase C (1-16:1, 2-16:1), nucleus, EC 3.1.4.11
   H2O + 1-phosphatidyl-1D-myo-inositol 4,5-bisphosphate (1-16:1, 2-16:1) -> 1D-myo-inositol 1,4,5-trisphosphate + H+ + diglyceride (1-16:1, 2-16:1)  (nucleus)
   Genes: COBRAProtein877 [PLC1]
   Evidence: PMID 17382260

31. phosphatidylinositol 4-kinase (1-18:0, 2-16:1), nucleus, EC 2.7.1.67
   ATP + 1-phosphatidyl-1D-myo-inositol (1-18:0, 2-16:1) -> ADP + H+ + 1-phosphatidyl-1D-myo-inositol 4-phosphate (1-18:0, 2-16:1)  (nucleus)
   Genes: COBRAProtein739 [PIK1]
   Evidence: PMID 22345606

32. PI 4-P 5-kinase (1-18:0, 2-16:1), nucleus, EC 2.7.1.68
   ATP + 1-phosphatidyl-1D-myo-inositol 4-phosphate (1-18:0, 2-16:1) -> ADP + H+ + 1-phosphatidyl-1D-myo-inositol 4,5-bisphosphate (1-18:0, 2-16:1)  (nucleus)
   Genes: COBRAProtein183 [MSS4]
   Evidence: PMID 22345606

33. PI 4,5-P2 phospholipase C (1-18:0, 2-16:1), nucleus, EC 3.1.4.11
   H2O + 1-phosphatidyl-1D-myo-inositol 4,5-bisphosphate (1-18:0, 2-16:1) -> 1D-myo-inositol 1,4,5-trisphosphate + H+ + diglyceride (1-18:0, 2-16:1)  (nucleus)
   Genes: COBRAProtein877 [PLC1]
   Evidence: PMID 17382260

34. phosphatidylinositol 4-kinase (1-18:1, 2-16:1), nucleus, EC 2.7.1.67
   ATP + 1-phosphatidyl-1D-myo-inositol (1-18:1, 2-16:1) -> ADP + H+ + 1-phosphatidyl-1D-myo-inositol 4-phosphate (1-18:1, 2-16:1)  (nucleus)
   Genes: COBRAProtein739 [PIK1]
   Evidence: PMID 22345606

35. PI 4-P 5-kinase (1-18:1, 2-16:1), nucleus, EC 2.7.1.68
   ATP + 1-phosphatidyl-1D-myo-inositol 4-phosphate (1-18:1, 2-16:1) -> ADP + H+ + 1-phosphatidyl-1D-myo-inositol 4,5-bisphosphate (1-18:1, 2-16:1)  (nucleus)
   Genes: COBRAProtein183 [MSS4]
   Evidence: PMID 22345606

36. PI 4,5-P2 phospholipase C (1-18:1, 2-16:1), nucleus, EC 3.1.4.11
   H2O + 1-phosphatidyl-1D-myo-inositol 4,5-bisphosphate (1-18:1, 2-16:1) -> 1D-myo-inositol 1,4,5-trisphosphate + H+ + diglyceride (1-18:1, 2-16:1)  (nucleus)
   Genes: COBRAProtein877 [PLC1]
   Evidence: PMID 17382260

37. phosphatidylinositol 4-kinase (1-16:0, 2-18:1), nucleus, EC 2.7.1.67
   ATP + 1-phosphatidyl-1D-myo-inositol (1-16:0, 2-18:1) -> ADP + H+ + 1-phosphatidyl-1D-myo-inositol 4-phosphate (1-16:0, 2-18:1)  (nucleus)
   Genes: COBRAProtein739 [PIK1]
   Evidence: PMID 22345606

38. PI 4-P 5-kinase (1-16:0, 2-18:1), nucleus, EC 2.7.1.68
   ATP + 1-phosphatidyl-1D-myo-inositol 4-phosphate (1-16:0, 2-18:1) -> ADP + H+ + 1-phosphatidyl-1D-myo-inositol 4,5-bisphosphate (1-16:0, 2-18:1)  (nucleus)
   Genes: COBRAProtein183 [MSS4]
   Evidence: PMID 22345606

39. PI 4,5-P2 phospholipase C (1-16:0, 2-18:1), nucleus, EC 3.1.4.11
   H2O + 1-phosphatidyl-1D-myo-inositol 4,5-bisphosphate (1-16:0, 2-18:1) -> 1D-myo-inositol 1,4,5-trisphosphate + H+ + diglyceride (1-16:0, 2-18:1)  (nucleus)
   Genes: COBRAProtein877 [PLC1]
   Evidence: PMID 17382260

40. phosphatidylinositol 4-kinase (1-16:1, 2-18:1), nucleus, EC 2.7.1.67
   ATP + 1-phosphatidyl-1D-myo-inositol (1-16:1, 2-18:1) -> ADP + H+ + 1-phosphatidyl-1D-myo-inositol 4-phosphate (1-16:1, 2-18:1)  (nucleus)
   Genes: COBRAProtein739 [PIK1]
   Evidence: PMID 22345606

41. PI 4-P 5-kinase (1-16:1, 2-18:1), nucleus, EC 2.7.1.68
   ATP + 1-phosphatidyl-1D-myo-inositol 4-phosphate (1-16:1, 2-18:1) -> ADP + H+ + 1-phosphatidyl-1D-myo-inositol 4,5-bisphosphate (1-16:1, 2-18:1)  (nucleus)
   Genes: COBRAProtein183 [MSS4]
   Evidence: PMID 22345606

42. PI 4,5-P2 phospholipase C (1-16:1, 2-18:1), nucleus, EC 3.1.4.11
   H2O + 1-phosphatidyl-1D-myo-inositol 4,5-bisphosphate (1-16:1, 2-18:1) -> 1D-myo-inositol 1,4,5-trisphosphate + H+ + diglyceride (1-16:1, 2-18:1)  (nucleus)
   Genes: COBRAProtein877 [PLC1]
   Evidence: PMID 17382260

43. phosphatidylinositol 4-kinase (1-18:0, 2-18:1), nucleus, EC 2.7.1.67
   ATP + 1-phosphatidyl-1D-myo-inositol (1-18:0, 2-18:1) -> ADP + H+ + 1-phosphatidyl-1D-myo-inositol 4-phosphate (1-18:0, 2-18:1)  (nucleus)
   Genes: COBRAProtein739 [PIK1]
   Evidence: PMID 22345606

44. PI 4-P 5-kinase (1-18:0, 2-18:1), nucleus, EC 2.7.1.68
   ATP + 1-phosphatidyl-1D-myo-inositol 4-phosphate (1-18:0, 2-18:1) -> ADP + H+ + 1-phosphatidyl-1D-myo-inositol 4,5-bisphosphate (1-18:0, 2-18:1)  (nucleus)
   Genes: COBRAProtein183 [MSS4]
   Evidence: PMID 22345606

45. PI 4,5-P2 phospholipase C (1-18:0, 2-18:1), nucleus, EC 3.1.4.11
   H2O + 1-phosphatidyl-1D-myo-inositol 4,5-bisphosphate (1-18:0, 2-18:1) -> 1D-myo-inositol 1,4,5-trisphosphate + H+ + diglyceride (1-18:0, 2-18:1)  (nucleus)
   Genes: COBRAProtein877 [PLC1]
   Evidence: PMID 17382260

46. phosphatidylinositol 4-kinase (1-18:1, 2-18:1), nucleus, EC 2.7.1.67
   ATP + 1-phosphatidyl-1D-myo-inositol (1-18:1, 2-18:1) -> ADP + H+ + 1-phosphatidyl-1D-myo-inositol 4-phosphate (1-18:1, 2-18:1)  (nucleus)
   Genes: COBRAProtein739 [PIK1]
   Evidence: PMID 22345606

47. PI 4-P 5-kinase (1-18:1, 2-18:1), nucleus, EC 2.7.1.68
   ATP + 1-phosphatidyl-1D-myo-inositol 4-phosphate (1-18:1, 2-18:1) -> ADP + H+ + 1-phosphatidyl-1D-myo-inositol 4,5-bisphosphate (1-18:1, 2-18:1)  (nucleus)
   Genes: COBRAProtein183 [MSS4]
   Evidence: PMID 22345606

48. PI 4,5-P2 phospholipase C (1-18:1, 2-18:1), nucleus, EC 3.1.4.11
   H2O + 1-phosphatidyl-1D-myo-inositol 4,5-bisphosphate (1-18:1, 2-18:1) -> 1D-myo-inositol 1,4,5-trisphosphate + H+ + diglyceride (1-18:1, 2-18:1)  (nucleus)
   Genes: COBRAProtein877 [PLC1]
   Evidence: PMID 17382260

49. phosphatidylinositol 3-kinase (1-16:0, 2-16:1), vacuolar membrane, EC 2.7.1.137, 2.7.11.1
   1-phosphatidyl-1D-myo-inositol (1-16:0, 2-16:1) + ATP -> H+ + ADP + 1-phosphatidyl-1D-myo-inositol 3-phosphate (1-16:0, 2-16:1)  (vacuolar membrane)
   Genes: COBRAProtein58 [VPS15] and COBRAProtein618 [VPS34]
   Evidence: PMID 22345606

50. PI 3-P 5-kinase (1-16:0, 2-16:1), vacuolar membrane, EC 2.7.1.150
   ATP + 1-phosphatidyl-1D-myo-inositol 3-phosphate (1-16:0, 2-16:1) -> H+ + ADP + 1-phosphatidyl-1D-myo-inositol 3,5-bisphosphate (1-16:0, 2-16:1)  (vacuolar membrane)
   Genes: COBRAProtein297 [FAB1]
   Evidence: PMID 22345606

51. phosphatidylinositol 3-kinase (1-16:1, 2-16:1), vacuolar membrane, EC 2.7.1.137, 2.7.11.1
   ATP + 1-phosphatidyl-1D-myo-inositol (1-16:1, 2-16:1) -> H+ + ADP + 1-phosphatidyl-1D-myo-inositol 3-phosphate (1-16:1, 2-16:1)  (vacuolar membrane)
   Genes: COBRAProtein58 [VPS15] and COBRAProtein618 [VPS34]
   Evidence: PMID 22345606

52. PI 3-P 5-kinase (1-16:1, 2-16:1), vacuolar membrane, EC 2.7.1.150
   ATP + 1-phosphatidyl-1D-myo-inositol 3-phosphate (1-16:1, 2-16:1) -> H+ + ADP + 1-phosphatidyl-1D-myo-inositol 3,5-bisphosphate (1-16:1, 2-16:1)  (vacuolar membrane)
   Genes: COBRAProtein297 [FAB1]
   Evidence: PMID 22345606

53. phosphatidylinositol 3-kinase (1-18:0, 2-16:1), vacuolar membrane, EC 2.7.1.137, 2.7.11.1
   ATP + 1-phosphatidyl-1D-myo-inositol (1-18:0, 2-16:1) -> H+ + ADP + 1-phosphatidyl-1D-myo-inositol 3-phosphate (1-18:0, 2-16:1)  (vacuolar membrane)
   Genes: COBRAProtein58 [VPS15] and COBRAProtein618 [VPS34]
   Evidence: PMID 22345606

54. PI 3-P 5-kinase (1-18:0, 2-16:1), vacuolar membrane, EC 2.7.1.150
   ATP + 1-phosphatidyl-1D-myo-inositol 3-phosphate (1-18:0, 2-16:1) -> H+ + ADP + 1-phosphatidyl-1D-myo-inositol 3,5-bisphosphate (1-18:0, 2-16:1)  (vacuolar membrane)
   Genes: COBRAProtein297 [FAB1]
   Evidence: PMID 22345606

55. phosphatidylinositol 3-kinase (1-18:1, 2-16:1), vacuolar membrane, EC 2.7.1.137, 2.7.11.1
   ATP + 1-phosphatidyl-1D-myo-inositol (1-18:1, 2-16:1) -> H+ + ADP + 1-phosphatidyl-1D-myo-inositol 3-phosphate (1-18:1, 2-16:1)  (vacuolar membrane)
   Genes: COBRAProtein58 [VPS15] and COBRAProtein618 [VPS34]
   Evidence: PMID 22345606

56. PI 3-P 5-kinase (1-18:1, 2-16:1), vacuolar membrane, EC 2.7.1.150
   ATP + 1-phosphatidyl-1D-myo-inositol 3-phosphate (1-18:1, 2-16:1) -> H+ + ADP + 1-phosphatidyl-1D-myo-inositol 3,5-bisphosphate (1-18:1, 2-16:1)  (vacuolar membrane)
   Genes: COBRAProtein297 [FAB1]
   Evidence: PMID 22345606

57. phosphatidylinositol 3-kinase (1-16:0, 2-18:1), vacuolar membrane, EC 2.7.1.137, 2.7.11.1
   ATP + 1-phosphatidyl-1D-myo-inositol (1-16:0, 2-18:1) -> H+ + ADP + 1-phosphatidyl-1D-myo-inositol 3-phosphate (1-16:0, 2-18:1)  (vacuolar membrane)
   Genes: COBRAProtein58 [VPS15] and COBRAProtein618 [VPS34]
   Evidence: PMID 22345606

58. PI 3-P 5-kinase (1-16:0, 2-18:1), vacuolar membrane, EC 2.7.1.150
   ATP + 1-phosphatidyl-1D-myo-inositol 3-phosphate (1-16:0, 2-18:1) -> H+ + ADP + 1-phosphatidyl-1D-myo-inositol 3,5-bisphosphate (1-16:0, 2-18:1)  (vacuolar membrane)
   Genes: COBRAProtein297 [FAB1]
   Evidence: PMID 22345606

59. phosphatidylinositol 3-kinase (1-16:1, 2-18:1), vacuolar membrane, EC 2.7.1.137, 2.7.11.1
   ATP + 1-phosphatidyl-1D-myo-inositol (1-16:1, 2-18:1) -> H+ + ADP + 1-phosphatidyl-1D-myo-inositol 3-phosphate (1-16:1, 2-18:1)  (vacuolar membrane)
   Genes: COBRAProtein58 [VPS15] and COBRAProtein618 [VPS34]
   Evidence: PMID 22345606

60. PI 3-P 5-kinase (1-16:1, 2-18:1), vacuolar membrane, EC 2.7.1.150
   ATP + 1-phosphatidyl-1D-myo-inositol 3-phosphate (1-16:1, 2-18:1) -> H+ + ADP + 1-phosphatidyl-1D-myo-inositol 3,5-bisphosphate (1-16:1, 2-18:1)  (vacuolar membrane)
   Genes: COBRAProtein297 [FAB1]
   Evidence: PMID 22345606

61. phosphatidylinositol 3-kinase (1-18:0, 2-18:1), vacuolar membrane, EC 2.7.1.137, 2.7.11.1
   ATP + 1-phosphatidyl-1D-myo-inositol (1-18:0, 2-18:1) -> H+ + ADP + 1-phosphatidyl-1D-myo-inositol 3-phosphate (1-18:0, 2-18:1)  (vacuolar membrane)
   Genes: COBRAProtein58 [VPS15] and COBRAProtein618 [VPS34]
   Evidence: PMID 22345606

62. PI 3-P 5-kinase (1-18:0, 2-18:1), vacuolar membrane, EC 2.7.1.150
   ATP + 1-phosphatidyl-1D-myo-inositol 3-phosphate (1-18:0, 2-18:1) -> H+ + ADP + 1-phosphatidyl-1D-myo-inositol 3,5-bisphosphate (1-18:0, 2-18:1)  (vacuolar membrane)
   Genes: COBRAProtein297 [FAB1]
   Evidence: PMID 22345606

63. phosphatidylinositol 3-kinase (1-18:1, 2-18:1), vacuolar membrane, EC 2.7.1.137, 2.7.11.1
   ATP + 1-phosphatidyl-1D-myo-inositol (1-18:1, 2-18:1) -> H+ + ADP + 1-phosphatidyl-1D-myo-inositol 3-phosphate (1-18:1, 2-18:1)  (vacuolar membrane)
   Genes: COBRAProtein58 [VPS15] and COBRAProtein618 [VPS34]
   Evidence: PMID 22345606

64. PI 3-P 5-kinase (1-18:1, 2-18:1), vacuolar membrane, EC 2.7.1.150
   ATP + 1-phosphatidyl-1D-myo-inositol 3-phosphate (1-18:1, 2-18:1) -> H+ + ADP + 1-phosphatidyl-1D-myo-inositol 3,5-bisphosphate (1-18:1, 2-18:1)  (vacuolar membrane)
   Genes: COBRAProtein297 [FAB1]
   Evidence: PMID 22345606

65. PI 4,5-P2 phospholipase C (1-16:0, 2-16:1), cytoplasm, EC 3.1.4.11
   H2O + 1-phosphatidyl-1D-myo-inositol 4,5-bisphosphate (1-16:0, 2-16:1) -> H+ + diglyceride (1-16:0, 2-16:1) + 1D-myo-inositol 1,4,5-trisphosphate  (cytoplasm)
   Genes: COBRAProtein877 [PLC1]
   Evidence: PMID 17382260

66. PI 4,5-P2 phospholipase C (1-16:1, 2-16:1), cytoplasm, EC 3.1.4.11
   H2O + 1-phosphatidyl-1D-myo-inositol 4,5-bisphosphate (1-16:1, 2-16:1) -> H+ + 1D-myo-inositol 1,4,5-trisphosphate + diglyceride (1-16:1, 2-16:1)  (cytoplasm)
   Genes: COBRAProtein877 [PLC1]
   Evidence: PMID 17382260

67. PI 4,5-P2 phospholipase C (1-18:0, 2-16:1), cytoplasm, EC 3.1.4.11
   H2O + 1-phosphatidyl-1D-myo-inositol 4,5-bisphosphate (1-18:0, 2-16:1) -> H+ + 1D-myo-inositol 1,4,5-trisphosphate + diglyceride (1-18:0, 2-16:1)  (cytoplasm)
   Genes: COBRAProtein877 [PLC1]
   Evidence: PMID 17382260

68. PI 4,5-P2 phospholipase C (1-18:1, 2-16:1), cytoplasm, EC 3.1.4.11
   H2O + 1-phosphatidyl-1D-myo-inositol 4,5-bisphosphate (1-18:1, 2-16:1) -> H+ + 1D-myo-inositol 1,4,5-trisphosphate + diglyceride (1-18:1, 2-16:1)  (cytoplasm)
   Genes: COBRAProtein877 [PLC1]
   Evidence: PMID 17382260

69. PI 4,5-P2 phospholipase C (1-16:0, 2-18:1), cytoplasm, EC 3.1.4.11
   H2O + 1-phosphatidyl-1D-myo-inositol 4,5-bisphosphate (1-16:0, 2-18:1) -> H+ + 1D-myo-inositol 1,4,5-trisphosphate + diglyceride (1-16:0, 2-18:1)  (cytoplasm)
   Genes: COBRAProtein877 [PLC1]
   Evidence: PMID 17382260

70. PI 4,5-P2 phospholipase C (1-16:1, 2-18:1), cytoplasm, EC 3.1.4.11
   H2O + 1-phosphatidyl-1D-myo-inositol 4,5-bisphosphate (1-16:1, 2-18:1) -> H+ + 1D-myo-inositol 1,4,5-trisphosphate + diglyceride (1-16:1, 2-18:1)  (cytoplasm)
   Genes: COBRAProtein877 [PLC1]
   Evidence: PMID 17382260

71. PI 4,5-P2 phospholipase C (1-18:0, 2-18:1), cytoplasm, EC 3.1.4.11
   H2O + 1-phosphatidyl-1D-myo-inositol 4,5-bisphosphate (1-18:0, 2-18:1) -> H+ + 1D-myo-inositol 1,4,5-trisphosphate + diglyceride (1-18:0, 2-18:1)  (cytoplasm)
   Genes: COBRAProtein877 [PLC1]
   Evidence: PMID 17382260

72. PI 4,5-P2 phospholipase C (1-18:1, 2-18:1), cytoplasm, EC 3.1.4.11
   H2O + 1-phosphatidyl-1D-myo-inositol 4,5-bisphosphate (1-18:1, 2-18:1) -> H+ + 1D-myo-inositol 1,4,5-trisphosphate + diglyceride (1-18:1, 2-18:1)  (cytoplasm)
   Genes: COBRAProtein877 [PLC1]
   Evidence: PMID 17382260

73. PI 3-P phosphatase (1-16:0, 2-16:1), ER membrane, EC 3.1.3.-
   H2O + 1-phosphatidyl-1D-myo-inositol 3-phosphate (1-16:0, 2-16:1) -> phosphate + 1-phosphatidyl-1D-myo-inositol (1-16:0, 2-16:1)  (endoplasmic reticulum membrane)
   Genes: COBRAProtein554 [SAC1]
   Evidence: PMID 22345606

74. PI 3-P phosphatase (1-16:1, 2-16:1), ER membrane, EC 3.1.3.-
   H2O + 1-phosphatidyl-1D-myo-inositol 3-phosphate (1-16:1, 2-16:1) -> phosphate + 1-phosphatidyl-1D-myo-inositol (1-16:1, 2-16:1)  (endoplasmic reticulum membrane)
   Genes: COBRAProtein554 [SAC1]
   Evidence: PMID 22345606

75. PI 3-P phosphatase (1-18:0, 2-16:1), ER membrane, EC 3.1.3.-
   H2O + 1-phosphatidyl-1D-myo-inositol 3-phosphate (1-18:0, 2-16:1) -> phosphate + 1-phosphatidyl-1D-myo-inositol (1-18:0, 2-16:1)  (endoplasmic reticulum membrane)
   Genes: COBRAProtein554 [SAC1]
   Evidence: PMID 22345606

76. PI 3-P phosphatase (1-18:1, 2-16:1), ER membrane, EC 3.1.3.-
   H2O + 1-phosphatidyl-1D-myo-inositol 3-phosphate (1-18:1, 2-16:1) -> phosphate + 1-phosphatidyl-1D-myo-inositol (1-18:1, 2-16:1)  (endoplasmic reticulum membrane)
   Genes: COBRAProtein554 [SAC1]
   Evidence: PMID 22345606

77. PI 3-P phosphatase (1-16:0, 2-18:1), ER membrane, EC 3.1.3.-
   H2O + 1-phosphatidyl-1D-myo-inositol 3-phosphate (1-16:0, 2-18:1) -> phosphate + 1-phosphatidyl-1D-myo-inositol (1-16:0, 2-18:1)  (endoplasmic reticulum membrane)
   Genes: COBRAProtein554 [SAC1]
   Evidence: PMID 22345606

78. PI 3-P phosphatase (1-16:1, 2-18:1), ER membrane, EC 3.1.3.-
   H2O + 1-phosphatidyl-1D-myo-inositol 3-phosphate (1-16:1, 2-18:1) -> phosphate + 1-phosphatidyl-1D-myo-inositol (1-16:1, 2-18:1)  (endoplasmic reticulum membrane)
   Genes: COBRAProtein554 [SAC1]
   Evidence: PMID 22345606

79. PI 3-P phosphatase (1-18:0, 2-18:1), ER membrane, EC 3.1.3.-
   H2O + 1-phosphatidyl-1D-myo-inositol 3-phosphate (1-18:0, 2-18:1) -> phosphate + 1-phosphatidyl-1D-myo-inositol (1-18:0, 2-18:1)  (endoplasmic reticulum membrane)
   Genes: COBRAProtein554 [SAC1]
   Evidence: PMID 22345606

80. PI 3-P phosphatase (1-18:1, 2-18:1), ER membrane, EC 3.1.3.-
   H2O + 1-phosphatidyl-1D-myo-inositol 3-phosphate (1-18:1, 2-18:1) -> phosphate + 1-phosphatidyl-1D-myo-inositol (1-18:1, 2-18:1)  (endoplasmic reticulum membrane)
   Genes: COBRAProtein554 [SAC1]
   Evidence: PMID 22345606

81. PI 3-P phosphatase (1-16:0, 2-16:1), Golgi membrane, EC 3.1.3.-
   H2O + 1-phosphatidyl-1D-myo-inositol 3-phosphate (1-16:0, 2-16:1) -> phosphate + 1-phosphatidyl-1D-myo-inositol (1-16:0, 2-16:1)  (Golgi membrane)
   Genes: COBRAProtein554 [SAC1]
   Evidence: PMID 22345606

82. phosphatidylinositol 4-kinase (1-16:0, 2-16:1), Golgi membrane, EC 2.7.1.67
   1-phosphatidyl-1D-myo-inositol (1-16:0, 2-16:1) + ATP -> H+ + ADP + 1-phosphatidyl-1D-myo-inositol 4-phosphate (1-16:0, 2-16:1)  (Golgi membrane)
   Genes: COBRAProtein211 [FRQ1] and COBRAProtein739 [PIK1]
   Evidence: PMID 22345606

83. PI 4-P phosphatase (1-16:0, 2-16:1), Golgi membrane, EC 3.1.3.-
   H2O + 1-phosphatidyl-1D-myo-inositol 4-phosphate (1-16:0, 2-16:1) -> phosphate + 1-phosphatidyl-1D-myo-inositol (1-16:0, 2-16:1)  (Golgi membrane)
   Genes: COBRAProtein554 [SAC1]
   Evidence: PMID 22345606

84. PI 3-P phosphatase (1-16:1, 2-16:1), Golgi membrane, EC 3.1.3.-
   H2O + 1-phosphatidyl-1D-myo-inositol 3-phosphate (1-16:1, 2-16:1) -> phosphate + 1-phosphatidyl-1D-myo-inositol (1-16:1, 2-16:1)  (Golgi membrane)
   Genes: COBRAProtein554 [SAC1]
   Evidence: PMID 22345606

85. phosphatidylinositol 4-kinase (1-16:1, 2-16:1), Golgi membrane, EC 2.7.1.67
   ATP + 1-phosphatidyl-1D-myo-inositol (1-16:1, 2-16:1) -> H+ + ADP + 1-phosphatidyl-1D-myo-inositol 4-phosphate (1-16:1, 2-16:1)  (Golgi membrane)
   Genes: COBRAProtein211 [FRQ1] and COBRAProtein739 [PIK1]
   Evidence: PMID 22345606

86. PI 4-P phosphatase (1-16:1, 2-16:1), Golgi membrane, EC 3.1.3.-
   H2O + 1-phosphatidyl-1D-myo-inositol 4-phosphate (1-16:1, 2-16:1) -> phosphate + 1-phosphatidyl-1D-myo-inositol (1-16:1, 2-16:1)  (Golgi membrane)
   Genes: COBRAProtein554 [SAC1]
   Evidence: PMID 22345606

87. PI 3-P phosphatase (1-18:0, 2-16:1), Golgi membrane, EC 3.1.3.-
   H2O + 1-phosphatidyl-1D-myo-inositol 3-phosphate (1-18:0, 2-16:1) -> phosphate + 1-phosphatidyl-1D-myo-inositol (1-18:0, 2-16:1)  (Golgi membrane)
   Genes: COBRAProtein554 [SAC1]
   Evidence: PMID 22345606

88. phosphatidylinositol 4-kinase (1-18:0, 2-16:1), Golgi membrane, EC 2.7.1.67
   ATP + 1-phosphatidyl-1D-myo-inositol (1-18:0, 2-16:1) -> H+ + ADP + 1-phosphatidyl-1D-myo-inositol 4-phosphate (1-18:0, 2-16:1)  (Golgi membrane)
   Genes: COBRAProtein211 [FRQ1] and COBRAProtein739 [PIK1]
   Evidence: PMID 22345606

89. PI 4-P phosphatase (1-18:0, 2-16:1), Golgi membrane, EC 3.1.3.-
   H2O + 1-phosphatidyl-1D-myo-inositol 4-phosphate (1-18:0, 2-16:1) -> phosphate + 1-phosphatidyl-1D-myo-inositol (1-18:0, 2-16:1)  (Golgi membrane)
   Genes: COBRAProtein554 [SAC1]
   Evidence: PMID 22345606

90. PI 3-P phosphatase (1-18:1, 2-16:1), Golgi membrane, EC 3.1.3.-
   H2O + 1-phosphatidyl-1D-myo-inositol 3-phosphate (1-18:1, 2-16:1) -> phosphate + 1-phosphatidyl-1D-myo-inositol (1-18:1, 2-16:1)  (Golgi membrane)
   Genes: COBRAProtein554 [SAC1]
   Evidence: PMID 22345606

91. phosphatidylinositol 4-kinase (1-18:1, 2-16:1), Golgi membrane, EC 2.7.1.67
   ATP + 1-phosphatidyl-1D-myo-inositol (1-18:1, 2-16:1) -> H+ + ADP + 1-phosphatidyl-1D-myo-inositol 4-phosphate (1-18:1, 2-16:1)  (Golgi membrane)
   Genes: COBRAProtein211 [FRQ1] and COBRAProtein739 [PIK1]
   Evidence: PMID 22345606

92. PI 4-P phosphatase (1-18:1, 2-16:1), Golgi membrane, EC 3.1.3.-
   H2O + 1-phosphatidyl-1D-myo-inositol 4-phosphate (1-18:1, 2-16:1) -> phosphate + 1-phosphatidyl-1D-myo-inositol (1-18:1, 2-16:1)  (Golgi membrane)
   Genes: COBRAProtein554 [SAC1]
   Evidence: PMID 22345606

93. PI 3-P phosphatase (1-16:0, 2-18:1), Golgi membrane, EC 3.1.3.-
   H2O + 1-phosphatidyl-1D-myo-inositol 3-phosphate (1-16:0, 2-18:1) -> phosphate + 1-phosphatidyl-1D-myo-inositol (1-16:0, 2-18:1)  (Golgi membrane)
   Genes: COBRAProtein554 [SAC1]
   Evidence: PMID 22345606

94. phosphatidylinositol 4-kinase (1-16:0, 2-18:1), Golgi membrane, EC 2.7.1.67
   ATP + 1-phosphatidyl-1D-myo-inositol (1-16:0, 2-18:1) -> H+ + ADP + 1-phosphatidyl-1D-myo-inositol 4-phosphate (1-16:0, 2-18:1)  (Golgi membrane)
   Genes: COBRAProtein211 [FRQ1] and COBRAProtein739 [PIK1]
   Evidence: PMID 22345606

95. PI 4-P phosphatase (1-16:0, 2-18:1), Golgi membrane, EC 3.1.3.-
   H2O + 1-phosphatidyl-1D-myo-inositol 4-phosphate (1-16:0, 2-18:1) -> phosphate + 1-phosphatidyl-1D-myo-inositol (1-16:0, 2-18:1)  (Golgi membrane)
   Genes: COBRAProtein554 [SAC1]
   Evidence: PMID 22345606

96. PI 3-P phosphatase (1-16:1, 2-18:1), Golgi membrane, EC 3.1.3.-
   H2O + 1-phosphatidyl-1D-myo-inositol 3-phosphate (1-16:1, 2-18:1) -> phosphate + 1-phosphatidyl-1D-myo-inositol (1-16:1, 2-18:1)  (Golgi membrane)
   Genes: COBRAProtein554 [SAC1]
   Evidence: PMID 22345606

97. phosphatidylinositol 4-kinase (1-16:1, 2-18:1), Golgi membrane, EC 2.7.1.67
   ATP + 1-phosphatidyl-1D-myo-inositol (1-16:1, 2-18:1) -> H+ + ADP + 1-phosphatidyl-1D-myo-inositol 4-phosphate (1-16:1, 2-18:1)  (Golgi membrane)
   Genes: COBRAProtein211 [FRQ1] and COBRAProtein739 [PIK1]
   Evidence: PMID 22345606

98. PI 4-P phosphatase (1-16:1, 2-18:1), Golgi membrane, EC 3.1.3.-
   H2O + 1-phosphatidyl-1D-myo-inositol 4-phosphate (1-16:1, 2-18:1) -> phosphate + 1-phosphatidyl-1D-myo-inositol (1-16:1, 2-18:1)  (Golgi membrane)
   Genes: COBRAProtein554 [SAC1]
   Evidence: PMID 22345606

99. PI 3-P phosphatase (1-18:0, 2-18:1), Golgi membrane, EC 3.1.3.-
   H2O + 1-phosphatidyl-1D-myo-inositol 3-phosphate (1-18:0, 2-18:1) -> phosphate + 1-phosphatidyl-1D-myo-inositol (1-18:0, 2-18:1)  (Golgi membrane)
   Genes: COBRAProtein554 [SAC1]
   Evidence: PMID 22345606

100. phosphatidylinositol 4-kinase (1-18:0, 2-18:1), Golgi membrane, EC 2.7.1.67
   ATP + 1-phosphatidyl-1D-myo-inositol (1-18:0, 2-18:1) -> H+ + ADP + 1-phosphatidyl-1D-myo-inositol 4-phosphate (1-18:0, 2-18:1)  (Golgi membrane)
   Genes: COBRAProtein211 [FRQ1] and COBRAProtein739 [PIK1]
   Evidence: PMID 22345606

101. PI 4-P phosphatase (1-18:0, 2-18:1), Golgi membrane, EC 3.1.3.-
   H2O + 1-phosphatidyl-1D-myo-inositol 4-phosphate (1-18:0, 2-18:1) -> phosphate + 1-phosphatidyl-1D-myo-inositol (1-18:0, 2-18:1)  (Golgi membrane)
   Genes: COBRAProtein554 [SAC1]
   Evidence: PMID 22345606

102. PI 3-P phosphatase (1-18:1, 2-18:1), Golgi membrane, EC 3.1.3.-
   H2O + 1-phosphatidyl-1D-myo-inositol 3-phosphate (1-18:1, 2-18:1) -> phosphate + 1-phosphatidyl-1D-myo-inositol (1-18:1, 2-18:1)  (Golgi membrane)
   Genes: COBRAProtein554 [SAC1]
   Evidence: PMID 22345606

103. phosphatidylinositol 4-kinase (1-18:1, 2-18:1), Golgi membrane, EC 2.7.1.67
   ATP + 1-phosphatidyl-1D-myo-inositol (1-18:1, 2-18:1) -> H+ + ADP + 1-phosphatidyl-1D-myo-inositol 4-phosphate (1-18:1, 2-18:1)  (Golgi membrane)
   Genes: COBRAProtein211 [FRQ1] and COBRAProtein739 [PIK1]
   Evidence: PMID 22345606

104. PI 4-P phosphatase (1-18:1, 2-18:1), Golgi membrane, EC 3.1.3.-
   H2O + 1-phosphatidyl-1D-myo-inositol 4-phosphate (1-18:1, 2-18:1) -> phosphate + 1-phosphatidyl-1D-myo-inositol (1-18:1, 2-18:1)  (Golgi membrane)
   Genes: COBRAProtein554 [SAC1]
   Evidence: PMID 22345606

105. PI 3,5-P2 phosphatase (1-16:0, 2-16:1), cell envelope, EC 3.1.3.-, 3.1.3.36
   H2O + 1-phosphatidyl-1D-myo-inositol 3,5-bisphosphate (1-16:0, 2-16:1) -> 1-phosphatidyl-1D-myo-inositol 3-phosphate (1-16:0, 2-16:1) + phosphate  (cell envelope)
   Genes: COBRAProtein726 [INP52] or COBRAProtein798 [INP53]
   Evidence: PMID 22345606

106. PI 3-P phosphatase (1-16:0, 2-16:1), cell envelope, EC 3.1.3.-, 3.1.3.36
   H2O + 1-phosphatidyl-1D-myo-inositol 3-phosphate (1-16:0, 2-16:1) -> 1-phosphatidyl-1D-myo-inositol (1-16:0, 2-16:1) + phosphate  (cell envelope)
   Genes: COBRAProtein726 [INP52] or COBRAProtein798 [INP53]
   Evidence: PMID 22345606

Subsystem: Inositol phosphate metabolism